One subsystem of AGORA 1.03 Fusobacterium nucleatum subsp. vincentii 3_1_27, a genome-scale metabolic model of Fusobacterium nucleatum subsp. vincentii 3_1_27: 5 reactions and 5 genes.

- Coproporphyrinogen III + 2 H+ + O2 → 2 CO2 + 2 H2O + Protoporphyrinogen IX in the cytosol. Coproporphyrinogen Oxidase (O2 Required) (EC 1.3.3.3), encoded by 469602.3.peg.1342.
- L-Glutamate 1-semialdehyde ⇌ 5-Amino-4-oxopentanoate in the cytosol. glutamate-1-semialdehyde aminotransferase (EC 5.4.3.8), encoded by 469602.3.peg.1361.
- 2 5-Amino-4-oxopentanoate → 2 H2O + H+ + Porphobilinogen in the cytosol. Porphobilinogen Synthase (EC 4.2.1.24), encoded by 469602.3.peg.1433.
- H2O + 4 Porphobilinogen → Hydroxymethylbilane + 4 Ammonium in the cytosol. Hydroxymethylbilane Synthase (EC 2.5.1.61, 4.3.1.8), encoded by 469602.3.peg.772.
- Hydroxymethylbilane → H2O + Uroporphyrinogen III in the cytosol. Uroporphyrinogen-Iii Synthase (EC 4.2.1.75), encoded by 469602.3.peg.771.

Subsystem: Heme synthesis